Pathway: Novobiocin biosynthesis - Micavibrio aeruginosavorus EPB
KEGG pathway man00401
Organism: Micavibrio aeruginosavorus EPB (Prokaryotes > Bacteria > Bdellovibrionota > Micavibrio)
Genes are placed on KEGG's reference pathway by orthology. The organism may not use every step.
Only part of this genome's gene assignments is listed here.
Class: Metabolism > Biosynthesis of other secondary metabolites

[Reactions]
- L-Tyrosine <=> 3-(4-Hydroxyphenyl)pyruvate. L-Tyrosine + 2-Oxoglutarate <=> 3-(4-Hydroxyphenyl)pyruvate + L-Glutamate (R00734, EC 2.6.1.1). Catalysed by aspartate aminotransferase: A11S_1528, A11S_229.
